AGORA2 Salmonella enterica subsp salamae str 3588 07: Folate metabolism
Organism: Salmonella enterica subsp salamae str 3588 07
28 reactions and 30 genes.

reaction | equation | compartment | EC | gene rule | PMID
ADCS: 4-amino-4-deoxychorismate synthase | chorismate + L-glutamine → 4-amino-4-deoxychorismate + L-glutamate | cytosol | 2.6.1.85 | 1078775.3.2664_21.peg or 1078775.3.4378_22.peg | -
ADCL: 4-aminobenzoate synthase | 4-amino-4-deoxychorismate → 4-Aminobenzoate + H+ + Pyruvate | cytosol | 4.1.3.38 | 1078775.3.225.peg | -
DHPS: dihydropteroate synthase | 2-Amino-4-hydroxy-6-hydroxymethyl-7,8-dihydropteridine + 4-Aminobenzoate → Dihydropteroate + H2O | cytosol | 2.5.1.15 | (WP_000764707.1 or SASAL_RS14335) or WP_000445183.1 | -
DHFS: dihydrofolate synthase | ATP + Dihydropteroate + L-glutamate → ADP + 7,8-Dihydrofolate + H+ + phosphate | cytosol | 6.3.2.12 | 1078775.3.3776_11_19.peg | -
DHFOR2: dihydrofolate reductase | 7,8-Dihydrofolate + NADP+ ⇌ Folate + NADPH | cytosol | 1.5.1.3 | SASAL_RS07335 or WP_000624378.1 | -
DHFR: Dihydrofolate Reductase | 7,8-Dihydrofolate + H+ + NADPH ⇌ NADP+ + 5,6,7,8-Tetrahydrofolate | cytosol | 1.5.1.3 | 1078775.3.1416_12.peg | -
5MTHFGLUNFT: 5-Formyltetrahydrofolate:L-glutamate N-formiminotransferase | 5-formyltetrahydrofolate(2-) + L-glutamate ⇌ H+ + N-Formyl-L-glutamate + 5,6,7,8-Tetrahydrofolate | cytosol | - | SASAL_RS13755 or WP_001285160.1 | -
FPGS_tm: TetrahydrofolateL-glutamate gamma-ligase (ADP-forming) | ATP + L-glutamate + 5,6,7,8-Tetrahydrofolate → ADP + H+ + phosphate + Tetrahydrofolyl-[Glu](2) | cytosol | 6.3.2.17 | 1078775.3.3776_11_19.peg | -
GLUFORT: Glutamate formiminotransferase (EC 2.1.2.5) @ Glutamate formyltransferase | 5-Formiminotetrahydrofolate + L-glutamate ⇌ N-Formimidoyl-L-glutamate + H+ + 5,6,7,8-Tetrahydrofolate | cytosol | 2.1.2.5 | SASAL_RS13755 or WP_001285160.1 | -
GLYCL: Glycine Cleavage System | Glycine + NAD+ + 5,6,7,8-Tetrahydrofolate → CO2 + 5,10-Methylenetetrahydrofolate + NADH + Ammonium | cytosol | 2.1.2.10 | WP_000972977.1 or (WP_001028586.1 or SASAL_RS18200) | -
METFR: methylenetetrahydrofolate reductase NADPH2 | 5-Methyltetrahydrofolate + NADP+ ⇌ 2 H+ + 5,10-Methylenetetrahydrofolate + NADPH | cytosol | 1.5.1.20 | SASAL_RS10400 or WP_000007506.1 | -
MTHFD: Methylenetetrahydrofolate Dehydrogenase (NADP) | 5,10-Methylenetetrahydrofolate + NADP+ ⇌ 5,10-Methenyltetrahydrofolate + NADPH | cytosol | 1.5.1.5 | SASAL_RS04990 and SASAL_RS04990 | -
FOMETR: aminomethyltransferase | 5-formyltetrahydrofolate(2-) + H+ ⇌ H2O + 5,10-Methenyltetrahydrofolate | cytosol | - | SASAL_RS18200 or WP_001028586.1 | -
MTHFC: Methenyltetrahydrofolate Cyclohydrolase | H2O + 5,10-Methenyltetrahydrofolate ⇌ 10-Formyltetrahydrofolate + H+ | cytosol | 3.5.4.9 | SASAL_RS04990 and SASAL_RS04990 | -
FPGS7: Folylpolyglutamate Synthetase (10Fthf) | 10-Formyltetrahydrofolate + ATP + 4 L-glutamate → 10-formyltetrahydrofolate-[Glu](5) + ADP + 3 H2O + H+ + phosphate | cytosol | 6.3.2.17 | SASAL_RS18935 and SASAL_RS18935 | -
FTHFD: formyltetrahydrofolate deformylase | 10-Formyltetrahydrofolate + H2O → Formate + H+ + 5,6,7,8-Tetrahydrofolate | cytosol | 3.5.1.10 | SASAL_RS22235 or WP_001191154.1 | -
THFHL: rxn03005 | N2-Formyl-N1-(5-phospho-D-ribosyl)glycinamide + 2 H+ + 5,6,7,8-Tetrahydrofolate ⇌ N1-(5-Phospho-D-ribosyl)glycinamide + H2O + 5,10-Methenyltetrahydrofolate | cytosol | - | WP_001028586.1 or SASAL_RS18200 | -
FOLD3: dihydropteroate synthase | 2-Amino-4-hydroxy-6-hydroxymethyl-7,8-dihydropteridine diphosphate + 4-Aminobenzoate → Dihydropteroate + Diphosphate | cytosol | 2.5.1.15 | 1078775.3.2842.peg | -
DAPMDH: Meso-diaminopimelate D-dehydrogenase | meso-2,6-Diaminoheptanedioate + H2O + NADP+ ⇌ H+ + L-2-Amino-6-oxopimelate + NADPH + Ammonium | cytosol | 1.4.1.16 | 1078775.3.3239.peg or 1078775.3.3782.peg | -
DNTPPA: Dihydroneopterin triphosphate pyrophosphatase | 7,8-dihydroneopterin 3-triphosphate(4-) + H2O → Dihydroneopterin monophosphate + H+ + Diphosphate | cytosol | 3.6.1.- | - | -
DNMPPA: Dihydroneopterin monophosphate dephosphorylase | Dihydroneopterin monophosphate + H2O → Dihydroneopterin + phosphate | cytosol | 3.6.1.- | - | -
DHNPA: dihydroneopterin aldolase | Dihydroneopterin → 2-Amino-4-hydroxy-6-hydroxymethyl-7,8-dihydropteridine + glycolaldehyde | cytosol | 4.1.2.25 | 1078775.3.2940_7.peg | -
HPPK: 2-amino-4-hydroxy-6-hydroxymethyldihydropteridine diphosphokinase | 2-Amino-4-hydroxy-6-hydroxymethyl-7,8-dihydropteridine + ATP → 2-Amino-4-hydroxy-6-hydroxymethyl-7,8-dihydropteridine diphosphate + AMP + H+ | cytosol | 2.7.6.3 | 1078775.3.1296.peg | -
FTHFCL: 5-Formethyltetrahydrofolate Cyclo-Ligase | 5-formyltetrahydrofolate(2-) + ATP → ADP + 5,10-Methenyltetrahydrofolate + phosphate | cytosol | 6.3.3.2 | (SASAL_RS16145 or WP_042774270.1) or WP_001263770.1 | -
r0120: GTP 7, 8-8, 9-Dihydrolase | GTP + H2O → Formamidopyrimidine nucleoside triphosphate | cytosol | 3.5.4.16 | SASAL_RS19715 | -
r0775: Formamidopyrimidine Nucleoside Triphosphate 7, 8-8, 9-Dihydrolase | Formamidopyrimidine nucleoside triphosphate + H2O → 2,5-Diaminopyrimidine nucleoside triphosphate + Formate + H+ | cytosol | 3.5.4.16 | SASAL_RS19715 | -
r0777: GTP 7, 8-8, 9-Dihydrolase | 2,5-Diaminopyrimidine nucleoside triphosphate → 2,5-Diamino-6-(5-triphosphoryl-3,4-trihydroxy-2-oxopentyl)- amino-4-oxopyrimidine | cytosol | 3.5.4.16 | SASAL_RS19715 | -
r0708: 2-Amino-4-Hydroxy-6- (Erythro-1, 2, 3-Trihydroxypropyl) Dihydropteridine Triphosphate 7, 8-8, 9-Dihydrolase | 7,8-dihydroneopterin 3-triphosphate(4-) + H2O → 2,5-Diamino-6-(5-triphosphoryl-3,4-trihydroxy-2-oxopentyl)- amino-4-oxopyrimidine | cytosol | 3.5.4.16 | SASAL_RS19715 | -